1249652.3 (emmamglass/Bacterial_Pathogens_GENRE_Database): genome-scale metabolic model of Ehrlichia chaffeensis str. Jax
File 1249652.3.sbml in the GitHub repository emmamglass/Bacterial_Pathogens_GENRE_Database.

The model has 741 reactions, 827 metabolites and 345 genes. Metabolites by compartment: cytosol 781, extracellular 46.
The model file names no subsystems; reactions are grouped by the subsystem or pathway that their identifiers have in BiGG, VMH, KEGG or MetaCyc, so a group may be only a fragment of its pathway.

Subsystems (reactions, genes):
- Reactions with no subsystem: 120, 56
- Purine metabolism: 50, 48
- Exchange and demand reactions: 47, 0
- Transport: 44, 0
- Fatty acid biosynthesis: 41, 7
- Pyrimidine metabolism: 37, 38
- Aminoacyl-tRNA biosynthesis: 21, 24
- Metabolism of xenobiotics by cytochrome P450: 20, 2
- Porphyrin and chlorophyll metabolism: 19, 19
- Arginine and proline metabolism: 16, 9
- Ubiquinone and other terpenoid-quinone biosynthesis: 16, 8
- Alanine, aspartate and glutamate metabolism: 14, 13
- Glycolysis / Gluconeogenesis: 13, 14
- Fatty acid elongation: 13, 2
- Folate biosynthesis: 12, 6
- Citrate cycle (TCA cycle): 12, 13
- Pentose phosphate pathway: 11, 8
- Valine, leucine and isoleucine degradation: 11, 4
- Glycine, serine and threonine metabolism: 10, 11
- Vitamin B6 metabolism: 10, 5
- Terpenoid backbone biosynthesis: 10, 9
- Riboflavin metabolism: 9, 7
- Nicotinate and nicotinamide metabolism: 9, 8
- Glycerophospholipid metabolism: 9, 9
- Thiamine metabolism: 8, 7
- Cysteine and methionine metabolism: 8, 6
- Nitrogen metabolism: 8, 8
- Lysine biosynthesis: 8, 9
- Pantothenate and CoA biosynthesis: 8, 7
- Selenocompound metabolism: 6, 10
- Amino sugar and nucleotide sugar metabolism: 6, 3
- One carbon pool by folate: 6, 7
- Biotin metabolism: 6, 7
- Glutathione metabolism: 5, 5
- Phenylalanine metabolism: 4, 4
- Drug metabolism - cytochrome P450: 4, 2
- Methane metabolism: 4, 4
- Monoterpenoid biosynthesis: 3, 1
- beta-Alanine metabolism: 3, 3
- Glyoxylate and dicarboxylate metabolism: 3, 5
- Fatty Acid Degradation: 3, 3
- Inositol phosphate metabolism: 3, 1
- Histidine metabolism: 3, 1
- Pyruvate metabolism: 3, 3
- Glycerolipid metabolism: 3, 4
- Lysine degradation: 3, 2
- Benzoate degradation: 3, 3
- Drug metabolism - other enzymes: 2, 3
- Starch and sucrose metabolism: 2, 1
- Naphthalene degradation: 2, 1
- Lipoic acid metabolism: 2, 2
- Carbon fixation in photosynthetic organisms: 2, 2
- Fructose and mannose metabolism: 2, 2
- Tryptophan metabolism: 2, 2
- lupanine biosynthesis: 2, 0
- Limonene and pinene degradation: 1, 1
- superpathway of seleno-compound metabolism: 1, 1
- pyruvate fermentation to acetate and lactate I: 1, 5
- superpathway of cytosolic glycolysis (plants), pyruvate dehydrogenase and TCA cycle: 1, 4
- Chloroalkane and chloroalkene degradation: 1, 1
- Tyrosine metabolism: 1, 1
- Retinol metabolism: 1, 1
- Biosynthesis of unsaturated fatty acids: 1, 2
- C5-Branched dibasic acid metabolism: 1, 2
- Biosynthesis of ansamycins: 1, 1
- Streptomycin biosynthesis: 1, 1
- Peptidoglycan biosynthesis: 1, 3
- Zeatin biosynthesis: 1, 1
- Steroid degradation: 1, 1
- Lipopolysaccharide biosynthesis: 1, 1
- Phenylalanine, tyrosine and tryptophan biosynthesis: 1, 1
- Phenylpropanoid biosynthesis: 1, 1
- Chlorocyclohexane and chlorobenzene degradation: 1, 1
- molybdenum cofactor biosynthesis: 1, 2
- Styrene degradation: 1, 1
- Aminobenzoate degradation: 1, 1
- Butanoate metabolism: 1, 1
- gallate degradation II: 1, 1
- D-Alanine metabolism: 1, 1
- Galactose metabolism: 1, 1
- unsaturated, even numbered fatty acid beta-oxidation: 1, 1
- superpathway of chorismate metabolism: 1, 0
- archaetidylserine and archaetidylethanolamine biosynthesis: 1, 0
- L-phenylalanine degradation III: 1, 0
- holomycin biosynthesis: 1, 0
- nitrite-dependent anaerobic methane oxidation: 1, 0
- phosalacine biosynthesis: 1, 0
- L-proline biosynthesis II (from arginine): 1, 0
- L-tyrosine degradation III: 1, 0
- phosphinothricin tripeptide biosynthesis: 1, 0
- Valine, leucine and isoleucine biosynthesis: 1, 0
- lovastatin biosynthesis: 1, 0
- superpathway of coenzyme A biosynthesis III (mammals): 1, 0
- superpathway of fatty acid biosynthesis II (plant): 1, 0
- histamine degradation: 1, 0

Biomass reaction Biomass Reaction: 0.4 Protein biosynthesis + 0.15 RNA transcription + 0.05 DNA replication + 0.05 Lipid + 0.2 Cofactor Pool + 20 H2O + 20 ATP => Biomass + 20 ADP + 20 Phosphate